Nitrogen cycle - Enterobacter bugandensis
KEGG pathway ebg01310
Organism: Enterobacter bugandensis (Prokaryotes > Bacteria > Enterobacteria > Enterobacter)
Derived from the reference map by orthology, which does not show that the pathway is active here.
Class: Pathway map

Dissimilatory nitrate reduction, nitrate => ammonia (module M00530, complete in this genome):
Step 1: Nitrate => Nitrite. Nitrite + Acceptor + H2O <=> Nitrate + Reduced acceptor (R00798, EC 1.7.99.-). Catalysed by nitrate reductase / nitrite oxidoreductase, alpha subunit: FAI37_16410, FAI37_17620; nitrate reductase / nitrite oxidoreductase, beta subunit: narH (FAI37_16415), narH (FAI37_17615); nitrate reductase gamma subunit: narI (FAI37_16425), narI (FAI37_17605). Alternatively: Nitrate + Hydroquinone <=> Nitrite + Quinone + H2O (R09497, EC 1.7.5.1). Catalysed by nitrate reductase / nitrite oxidoreductase, alpha subunit: FAI37_16410, FAI37_17620; nitrate reductase / nitrite oxidoreductase, beta subunit: narH; nitrate reductase gamma subunit: narI.
Step 2: Nitrite => Ammonia. Ammonia + 3 NAD+ + 2 H2O <=> Nitrite + 3 NADH + 3 H+ (R00787, EC 1.7.1.15, 1.7.1.4). Catalysed by nitrite reductase [NAD(P)H]: nirD (FAI37_16380); nitrite reductase (NADH) large subunit: FAI37_08520; nitrite reductase (NADH) small subunit: nirD (FAI37_08515).

Modules complete in this genome:
- Assimilatory nitrate reduction, nitrate => ammonia (M00531)
- Dissimilatory nitrate reduction, nitrate => ammonia (M00530)
